One subsystem of Path2Models BMID000000140912, a genome-scale metabolic model of Dictyoglomus thermophilum (strain ATCC 35947 / DSM 3960 / H-6-12): 12 reactions and 12 genes.
The model assigns no subsystems; reactions are grouped by the KEGG pathway of their KEGG reaction, so a group may be only a fragment of its pathway. Arrows are two-way because the pipeline did not curate directions.

1. Bilirubin beta-diglucuronide glucuronosohydrolase, EC 1.-.-.-, 3.2.1.31
   bis(beta-glucosyluronate)bilirubin + 2 H2O + 3 AH2 <-> 2 D-glucopyranuronate + 3 an oxidized electron acceptor + D-Urobilinogen  (intracellular)
   Genes: DICTH_1429

2. Uroporphyrinogen-III carboxy-lyase, EC 4.1.1.37
   4 H(+) + uroporphyrinogen III(8-) <-> 4 CO(2) + coproporphyrinogen III(4-)  (intracellular)
   Genes: DICTH_0567 or DICTH_1604 or MetaCyc_GHF9_565_MONOMER

3. coproporphyrinogen-III:S-adenosyl-L-methionine oxidoreductase(decarboxylating), EC 1.3.99.22
   2 CO(2) + 2 5'-deoxyadenosine + protoporphyrinogen(2-) + 2 L-methionine zwitterion <-> 2 S-adenosyl-L-methionine + coproporphyrinogen III(4-)  (intracellular)
   Genes: DICTH_0981 or MetaCyc_GHF9_974_MONOMER

4. Coproporphyrinogen:oxygen oxidoreductase(decarboxylating), EC 1.3.3.3
   2 H(+) + dioxygen + coproporphyrinogen III(4-) <-> 2 CO(2) + 2 H2O + protoporphyrinogen(2-)  (intracellular)
   Genes: DICTH_0981

5. Uroporphyrinogen I carboxy-lyase, EC 4.1.1.37
   4 H(+) + uroporphyrinogen I <-> 4 CO(2) + coproporphyrinogen I  (intracellular)
   Genes: DICTH_0567 or DICTH_1604

6. L-glutamate:tRNA(Glu) ligase (AMP-forming), EC 6.1.1.17, 6.1.1.24
   ATP + L-glutamate + tRNA(Glu) <-> diphosphate(3-) + AMP + L-glutamyl-tRNA(Glu)  (intracellular)
   Genes: DICTH_1169 or MetaCyc_GHF9_1157_MONOMER

7. ATP:cob(I)yrinic acid-a,c-diamide Cobeta-adenosyltransferase, EC 2.5.1.17
   H(+) + ATP + Cob(I)yrinate a,c diamide <-> adenosylcob(III)yrinate a,c-diamide + triphosphate(4-)  (intracellular)
   Genes: DICTH_1739

8. R05225, EC 6.3.5.10
   4 H(+) + 4 ADP + adenosylcobyrate + 4 L-glutamate + 4 phosphate <-> adenosylcob(III)yrinate a,c-diamide + 4 H2O + 4 ATP + 4 L-glutamine zwitterion  (intracellular)
   Genes: MetaCyc_GHF9_1701_MONOMER

9. ATP:cobinamide Cobeta-adenosyltransferase, EC 2.5.1.17
   H(+) + cob(I)inamide + ATP <-> triphosphate(4-) + adenosylcobinamide  (intracellular)
   Genes: DICTH_1739 or MetaCyc_GHF9_1724_MONOMER

10. ATP:cob(I)alamin Co-beta-adenosyltransferase, EC 2.5.1.17
   H(+) + ATP + cob(I)alamin <-> triphosphate(4-) + adenosylcobalamin  (intracellular)
   Genes: MetaCyc_GHF9_1724_MONOMER

11. protoheme ferro-lyase (protoporphyrin-forming), EC 4.99.1.1
   2 H(+) + heme b <-> Fe(2+) + Protoporphyrin  (intracellular)

12. Magnesium-protoporphyrin IX chelatase, EC 6.6.1.1
   H2O + ATP + Mg(2+) + Protoporphyrin <-> 3 H(+) + ADP + phosphate + Mg-protoporphyrin  (intracellular)
   Genes: MetaCyc_GHF9_1406_MONOMER

Genes: DICTH_0981, MetaCyc_GHF9_974_MONOMER, DICTH_1429, DICTH_0567, DICTH_1604, MetaCyc_GHF9_565_MONOMER, DICTH_1169, MetaCyc_GHF9_1157_MONOMER, DICTH_1739, MetaCyc_GHF9_1724_MONOMER, MetaCyc_GHF9_1701_MONOMER, MetaCyc_GHF9_1406_MONOMER

Subsystem: Porphyrin and chlorophyll metabolism